De Novo Triacylglycerol Biosynthesis TG(20:4(5Z,8Z,11Z,14Z)/20:5(5Z,8Z,11Z,14Z,17Z)/18:4(6Z,9Z,12Z,15Z)) (SMP0024950, PW025825)

Organism: Homo sapiens
Category: Metabolic

Steps:
1. NADH + Dihydroxyacetone phosphate + Hydrogen Ion => NAD + Glycerol 3-phosphate; catalysed by Glycerol-3-phosphate dehydrogenase [NAD(+)], cytoplasmic (GPD1)
2. Arachidonyl-CoA + Glycerol 3-phosphate => Coenzyme A + LPA(20:4(5Z,8Z,11Z,14Z)/0:0); catalysed by Glycerol-3-phosphate acyltransferase 1, mitochondrial (GPAM)
3. Eicosapentaenoyl-CoA + LPA(20:4(5Z,8Z,11Z,14Z)/0:0) => Coenzyme A + PA(20:4(5Z,8Z,11Z,14Z)/20:5(5Z,8Z,11Z,14Z,17Z)); catalysed by 1-acyl-sn-glycerol-3-phosphate acyltransferase alpha (AGPAT1)
4. Water + PA(20:4(5Z,8Z,11Z,14Z)/20:5(5Z,8Z,11Z,14Z,17Z)) => DG(20:4(5Z,8Z,11Z,14Z)/20:5(5Z,8Z,11Z,14Z,17Z)/0:0) + Phosphate; catalysed by Phosphatidate phosphatase LPIN1 (LPIN1)
5. DG(20:4(5Z,8Z,11Z,14Z)/20:5(5Z,8Z,11Z,14Z,17Z)/0:0) + Stearidonoyl-CoA => Coenzyme A + TG(20:4(5Z,8Z,11Z,14Z)/20:5(5Z,8Z,11Z,14Z,17Z)/18:4(6Z,9Z,12Z,15Z)); catalysed by Diacylglycerol O-acyltransferase 1 (DGAT1)

Linked pathways:
Glycolysis via Dihydroxyacetone phosphate

Proteins:
Glycerol-3-phosphate acyltransferase 1, mitochondrial (GPAM, Q9HCL2); Glycerol-3-phosphate dehydrogenase [NAD(+)], cytoplasmic (GPD1, P21695); 1-acyl-sn-glycerol-3-phosphate acyltransferase alpha (AGPAT1, Q99943); Diacylglycerol O-acyltransferase 1 (DGAT1, O75907); Phosphatidate phosphatase LPIN1 (LPIN1, Q14693)

Metabolites:
Arachidonyl-CoA; Coenzyme A; DG(20:4(5Z,8Z,11Z,14Z)/20:5(5Z,8Z,11Z,14Z,17Z)/0:0); Dihydroxyacetone phosphate; Eicosapentaenoyl-CoA; Glycerol 3-phosphate; Hydrogen Ion; LPA(20:4(5Z,8Z,11Z,14Z)/0:0); NAD; NADH; PA(20:4(5Z,8Z,11Z,14Z)/20:5(5Z,8Z,11Z,14Z,17Z)); Phosphate; Stearidonoyl-CoA; TG(20:4(5Z,8Z,11Z,14Z)/20:5(5Z,8Z,11Z,14Z,17Z)/18:4(6Z,9Z,12Z,15Z)); Water

Summary:
A triglyceride (TG, triacylglycerol, TAG, or triacylglyceride) is an ester derived from glycerol and three fatty acids. Triglycerides are the main constituents of body fat in humans and other animals, as well as vegetable fat. They are also present in the blood to enable the bidirectional transference of adipose fat and blood glucose from the liver, and are a major component of human skin oils. (Wikipedia) De novo biosynthesis of triglycerides is also known as the phosphatidic acid pathway, and it is mainly associated with the liver and adipose tissue. All membrane-localized enzymes are coloured dark green in the image. First, dihydroxyacetone phosphate (or glycerone phosphate) from glycolysis is used by the cytosolic enzyme glycerol-3-phosphate dehydrogenase [NAD(+)] to synthesize sn-glycerol 3-phosphate. Second, the mitochondrial outer membrane enzyme glycerol-3-phosphate acyltransferase esterifies an acyl-group to the sn-1 position of sn-glycerol 3-phosphate to form 1-acyl-sn-glycerol 3-phosphate (lysophosphatidic acid or LPA). The next three steps are localized to the endoplasmic reticulum membrane. The enzyme 1-acyl-sn-glycerol-3-phosphate acyltransferase converts LPA into phosphatidic acid (1,2-diacyl-sn-glycerol 3-phosphate) by esterifying an acyl-group to the sn-2 position of the glycerol backbone. Next, magnesium-dependent phosphatidate phosphatase catalyzes the conversion of phosphatidic acid into diacylglycerol. Last, the enzyme diacylglycerol O-acyltransferase synthesizes triacylglycerol from diacylglycerol and a fatty acyl-CoA.

References:
PMID 18238778, PMID 21873652, PMID 16214399, PMID 8944226, PMID 24549054, PMID 7772607, PMID 14702039, PMID 17974005